One subsystem of Zm_model_april_29_anaerobic_GF_2026 (nnguyen3/Zmobilis-OptKnock), a genome-scale metabolic model of Zymomonas mobilis subsp. mobilis ZM4 = ATCC 31821: 9 reactions and 9 genes.

1. Glycolaldehyde dehydrogenase, EC 1.2.1.21
   NAD+ + H2O + Glycolaldehyde → 2 H+ + Glycolate + NADH  (cytosol)
   Genes: ZMO1_ZMO1272 or ZMO1_ZMO1754

2. Formyltetrahydrofolate deformylase, EC 3.5.1.10
   10-Formyltetrahydrofolate + H2O → H+ + 5,6,7,8-Tetrahydrofolate + Formate  (cytosol)
   Genes: ZMO1_ZMO0708

3. Formate-tetrahydrofolate ligase, EC 6.3.4.3
   ATP + 5,6,7,8-Tetrahydrofolate + Formate → 10-Formyltetrahydrofolate + ADP + Phosphate  (cytosol)
   Genes: ZMO1_ZMO0454

4. Methenyltetrahydrofolate cyclohydrolase, EC 1.5.1.15, 3.5.4.9
   H2O + 5,10-Methenyltetrahydrofolate ⇌ 10-Formyltetrahydrofolate + H+  (cytosol)
   Genes: ZMO1_ZMO0914

5. Glycine Cleavage System, EC 1.4.4.2, 1.8.1.4, 2.1.2.10
   NAD+ + 5,6,7,8-Tetrahydrofolate + Glycine → Ammonium + 5,10-Methylenetetrahydrofolate + NADH + CO2  (cytosol)
   Genes: ZMO1_ZMO0512

6. Methylenetetrahydrofolate dehydrogenase (NADP), EC 1.5.1.5
   NADP+ + 5,10-Methylenetetrahydrofolate ⇌ 5,10-Methenyltetrahydrofolate + NADPH  (cytosol)
   Genes: ZMO1_ZMO0914

7. Tetrahydrofolate aminomethyltransferase, EC 2.1.2.10
   H2O + 5,10-Methenyltetrahydrofolate → H+ + 5-Formyltetrahydrofolate  (cytosol)
   Genes: ZMO1_ZMO1201

8. Aminomethyltransferase, EC 2.1.2.10
   H+ + 5-Formyltetrahydrofolate → H2O + 5,10-Methenyltetrahydrofolate  (cytosol)
   Genes: ZMO1_ZMO0215

9. 5,10-methylenetetrahydrofolate reductase (NADH), EC 1.5.1.20
   2 H+ + 5,10-Methylenetetrahydrofolate + NADH ⇌ 5-Methyltetrahydrofolate + NAD+  (cytosol)
   Genes: ZMO1_ZMO1747

Subsystem: Folate Metabolism